Cardiolipin Biosynthesis CL(18:0/22:6(4Z,7Z,10Z,13Z,16Z,19Z)/20:3(11Z,14Z,17Z)/20:2(11Z,14Z)) (SMP0291175)

Organism: Mus musculus
Category: Metabolite Pathway / Metabolic

Summary
Cardiolipin (CL) is an important component of the inner mitochondrial membrane where it constitutes about 20% of the total lipid composition. It is essential for the optimal function of numerous enzymes that are involved in mitochondrial energy metabolism (Wikipedia). Cardiolipin biosynthesis occurs mainly in the mitochondria, but there also exists an alternative synthesis route for CDP-diacylglycerol that takes place in the endoplasmic reticulum. This second route may supplement this pathway. All membrane-localized enzymes are coloured dark green in the image. First, dihydroxyacetone phosphate (or glycerone phosphate) from glycolysis is used by the cytosolic enzyme glycerol-3-phosphate dehydrogenase [NAD(+)] to synthesize sn-glycerol 3-phosphate. Second, the mitochondrial outer membrane enzyme glycerol-3-phosphate acyltransferase esterifies an acyl-group to the sn-1 position of sn-glycerol 3-phosphate to form 1-acyl-sn-glycerol 3-phosphate (lysophosphatidic acid or LPA). Third, the enzyme 1-acyl-sn-glycerol-3-phosphate acyltransferase converts LPA into phosphatidic acid (PA or 1,2-diacyl-sn-glycerol 3-phosphate) by esterifying an acyl-group to the sn-2 position of the glycerol backbone. PA is then transferred to the inner mitochondrial membrane to continue cardiolipin synthesis. Fourth, magnesium-dependent phosphatidate cytidylyltransferase catalyzes the conversion of PA into CDP-diacylglycerol. Fifth, CDP-diacylglycerol--glycerol-3-phosphate 3-phosphatidyltransferase synthesizes phosphatidylglycerophosphate (PGP). Sixth, phosphatidylglycerophosphatase and protein-tyrosine phosphatase dephosphorylates PGP to form phosphatidylglycerol (PG). Last, cardiolipin synthase catalyzes the synthesis of cardiolipin by transferring a phosphatidyl group from a second CDP-diacylglycerol to PG. It requires a divalent metal cation cofactor.

Reactions among these elements
1. Dihydroxyacetone phosphate + NADH => Glycerol 3-phosphate + NAD; catalysed by Glycerol-3-phosphate dehydrogenase [NAD(+)], cytoplasmic (Gpd1)
2. LysoPA(18:0/0:0) + Docosahexaenoyl-CoA => PA(18:0/22:6(4Z,7Z,10Z,13Z,16Z,19Z)) + Coenzyme A; catalysed by 1-Acyl-sn-glycerol-3-phosphate acyltransferase epsilon (Agpat5)
3. Cytidine triphosphate + PA(18:0/22:6(4Z,7Z,10Z,13Z,16Z,19Z)) => Pyrophosphate + CDP-DG(18:0/22:6(4Z,7Z,10Z,13Z,16Z,19Z)); catalysed by Phosphatidate cytidylyltransferase 2 (Cds2)
4. CDP-DG(18:0/22:6(4Z,7Z,10Z,13Z,16Z,19Z)) + Glycerol 3-phosphate => PGP(18:0/22:6(4Z,7Z,10Z,13Z,16Z,19Z)) + Cytidine monophosphate; catalysed by CDP-diacylglycerol--glycerol-3-phosphate 3-phosphatidyltransferase, mitochondrial (Pgs1)

Proteins
Glycerol-3-phosphate dehydrogenase [NAD(+)], cytoplasmic (Gpd1, P13707); Glycerol-3-phosphate dehydrogenase [NAD(+)], cytoplasmic (Gpd1, Q5DTS5); 1-Acyl-sn-glycerol-3-phosphate acyltransferase epsilon (Agpat5, Q9D1E8); 1-acyl-sn-glycerol-3-phosphate acyltransferase epsilon (Agpat5, Q8CGN6); Phosphatidate cytidylyltransferase 2 (Cds2, Q99L43); Phosphatidate cytidylyltransferase 2 (Cds2, Q6NSU1); CDP-diacylglycerol--glycerol-3-phosphate 3-phosphatidyltransferase, mitochondrial (Pgs1, Q8BHF7); CDP-diacylglycerol--glycerol-3-phosphate 3-phosphatidyltransferase, mitochondrial (Pgs1, Q8R4R7); Phosphatidylglycerophosphatase and protein-tyrosine phosphatase 1 (Ptpmt1, Q66GT5); Phosphatidylglycerophosphatase and protein-tyrosine phosphatase 1 (Ptpmt1, Q9D622); Glycerol-3-phosphate acyltransferase; Cardiolipin synthase

Genes in the diagram
Gpam, Crls1

Metabolites
CDP-DG(18:0/22:6(4Z,7Z,10Z,13Z,16Z,19Z)); Coenzyme A; Cytidine monophosphate; Cytidine triphosphate; Dihydroxyacetone phosphate; Docosahexaenoyl-CoA; Glycerol 3-phosphate; Heptadecanoyl-CoA; Hydrogen Ion; LysoPA(18:0/0:0); NAD; NADH; PA(18:0/22:6(4Z,7Z,10Z,13Z,16Z,19Z)); PG(16:0/16:0); PGP(18:0/22:6(4Z,7Z,10Z,13Z,16Z,19Z)); Phosphate; Pyrophosphate; Water

References
PMID 3027100, PMID 3755721, PMID 3015943, PMID 1721057, PMID 16682971, PMID 16141072